Pathway: Biosynthesis of secondary metabolites - Rickettsia rhipicephali
KEGG pathway rre01110
Organism: Rickettsia rhipicephali (Prokaryotes > Bacteria > Alphaproteobacteria > Rickettsia)
The steps and any description are KEGG's general ones. This genome's genes are matched to them by orthology.
Class: Pathway map

## Ubiquinone biosynthesis, prokaryotes, chorismate (+ polyprenyl-PP) => ubiquinol (module M00117, partly present)
1) Chorismate <=> 4-Hydroxybenzoate. Reaction R01302. No gene is listed for this step.
2) 4-Hydroxybenzoate + all-trans-Polyprenyl diphosphate <=> 4-Hydroxy-3-polyprenylbenzoate. all-trans-Polyprenyl diphosphate + 4-Hydroxybenzoate <=> 4-Hydroxy-3-polyprenylbenzoate + Diphosphate (R05000, EC 2.5.1.39). Catalysed by 4-hydroxybenzoate polyprenyltransferase: ubiA (MCC_06435).
3) 4-Hydroxy-3-polyprenylbenzoate <=> 2-Polyprenylphenol. 2-Polyprenylphenol + CO2 <=> 4-Hydroxy-3-polyprenylbenzoate (R04985, EC 4.1.1.98). Catalysed by 4-hydroxy-3-polyprenylbenzoate decarboxylase: MCC_07570; flavin prenyltransferase: MCC_05135.
4) 2-Polyprenylphenol <=> 2-Polyprenyl-6-hydroxyphenol. Reaction R08768. No gene is listed for this step.
5) 2-Polyprenyl-6-hydroxyphenol <=> 2-Polyprenyl-6-methoxyphenol. 2-Polyprenyl-6-hydroxyphenol + S-Adenosyl-L-methionine <=> 2-Polyprenyl-6-methoxyphenol + S-Adenosyl-L-homocysteine (R08769, EC 2.1.1.222). Catalysed by 2-polyprenyl-6-hydroxyphenyl methylase / 3-demethylubiquinone-9 3-methyltransferase: MCC_05950.
6) 2-Polyprenyl-6-methoxyphenol <=> 2-Methoxy-6-all-trans-polyprenyl-1,4-benzoquinol. 2-Polyprenyl-6-methoxyphenol + Oxygen <=> 2-Methoxy-6-all-trans-polyprenyl-1,4-benzoquinol + H2O (R12658, EC 1.14.13.-). Catalysed by 2-octaprenyl-6-methoxyphenol hydroxylase: MCC_05360.
7) 2-Methoxy-6-all-trans-polyprenyl-1,4-benzoquinol <=> 5-Methoxy-2-methyl-3-(all-trans-polyprenyl)benzene-1,4-diol. S-Adenosyl-L-methionine + 2-Methoxy-6-all-trans-polyprenyl-1,4-benzoquinol <=> S-Adenosyl-L-homocysteine + 5-Methoxy-2-methyl-3-(all-trans-polyprenyl)benzene-1,4-diol (R09737, EC 2.1.1.201). Catalysed by demethylmenaquinone methyltransferase / 2-methoxy-6-polyprenyl-1,4-benzoquinol methylase: ubiE (MCC_06370).
8) 5-Methoxy-2-methyl-3-(all-trans-polyprenyl)benzene-1,4-diol <=> 3-Demethylubiquinol. 5-Methoxy-2-methyl-3-(all-trans-polyprenyl)benzene-1,4-diol + Reduced acceptor + Oxygen <=> 3-Demethylubiquinol + Acceptor + H2O (R12067, EC 1.14.99.60). Catalysed by 3-demethoxyubiquinol 3-hydroxylase: MCC_01895.
9) 3-Demethylubiquinol <=> Ubiquinol. S-Adenosyl-L-methionine + 3-Demethylubiquinol <=> S-Adenosyl-L-homocysteine + Ubiquinol (R12657, EC 2.1.1.64). Catalysed by 2-polyprenyl-6-hydroxyphenyl methylase / 3-demethylubiquinone-9 3-methyltransferase: MCC_05950.

## Lysine biosynthesis, DAP aminotransferase pathway, aspartate => lysine (module M00527, partly present)
1) L-Aspartate <=> 4-Phospho-L-aspartate. ATP + L-Aspartate <=> ADP + 4-Phospho-L-aspartate (R00480, EC 2.7.2.4). Catalysed by aspartate kinase: MCC_06990.
2) 4-Phospho-L-aspartate <=> L-Aspartate 4-semialdehyde. L-Aspartate 4-semialdehyde + Orthophosphate + NADP+ <=> 4-Phospho-L-aspartate + NADPH + H+ (R02291, EC 1.2.1.11). Catalysed by aspartate-semialdehyde dehydrogenase: MCC_02970.
3) L-Aspartate 4-semialdehyde <=> (2S,4S)-4-Hydroxy-2,3,4,5-tetrahydrodipicolinate. L-Aspartate 4-semialdehyde + Pyruvate <=> (2S,4S)-4-Hydroxy-2,3,4,5-tetrahydrodipicolinate + H2O (R10147, EC 4.3.3.7). Catalysed by 4-hydroxy-tetrahydrodipicolinate synthase: MCC_03885.
4) (2S,4S)-4-Hydroxy-2,3,4,5-tetrahydrodipicolinate <=> 2,3,4,5-Tetrahydrodipicolinate. 2,3,4,5-Tetrahydrodipicolinate + NAD+ + H2O <=> (2S,4S)-4-Hydroxy-2,3,4,5-tetrahydrodipicolinate + NADH + H+ (R04198, EC 1.17.1.8). Catalysed by 4-hydroxy-tetrahydrodipicolinate reductase: MCC_01595. Alternatively: 2,3,4,5-Tetrahydrodipicolinate + NADP+ + H2O <=> (2S,4S)-4-Hydroxy-2,3,4,5-tetrahydrodipicolinate + NADPH + H+ (R04199, EC 1.17.1.8). Catalysed by 4-hydroxy-tetrahydrodipicolinate reductase: MCC_01595.
5) 2,3,4,5-Tetrahydrodipicolinate <=> LL-2,6-Diaminoheptanedioate. Reaction R07613. No gene is listed for this step.
6) LL-2,6-Diaminoheptanedioate <=> meso-2,6-Diaminoheptanedioate (R02735, EC 5.1.1.7). Catalysed by diaminopimelate epimerase: dapF (MCC_03805).
7) meso-2,6-Diaminoheptanedioate <=> L-Lysine. Reaction R00451. No gene is listed for this step.

## Heme biosynthesis, plants and bacteria, glutamate => heme (module M00121, partly present)
1) L-Glutamate <=> L-Glutamyl-tRNA(Glu). tRNA(Glu) + L-Glutamate + ATP <=> L-Glutamyl-tRNA(Glu) + Diphosphate + AMP (R05578, EC 6.1.1.17). Catalysed by glutamyl-tRNA synthetase: MCC_03085, gltX (MCC_05955).
2) L-Glutamyl-tRNA(Glu) <=> (S)-4-Amino-5-oxopentanoate. Reaction R04109. No gene is listed for this step.
3) (S)-4-Amino-5-oxopentanoate <=> 5-Aminolevulinate. Reaction R02272. No gene is listed for this step.
4) 5-Aminolevulinate <=> Porphobilinogen. 2 5-Aminolevulinate <=> Porphobilinogen + 2 H2O (R00036, EC 4.2.1.24). Catalysed by porphobilinogen synthase: MCC_05120.
5) Porphobilinogen <=> Hydroxymethylbilane. 4 Porphobilinogen + H2O <=> Hydroxymethylbilane + 4 Ammonia (R00084, EC 2.5.1.61). Catalysed by hydroxymethylbilane synthase: hemC (MCC_04875).
6) Hydroxymethylbilane <=> Uroporphyrinogen III. Reaction R03165. No gene is listed for this step.
7) Uroporphyrinogen III <=> Coproporphyrinogen III. Uroporphyrinogen III <=> Coproporphyrinogen III + 4 CO2 (R03197, EC 4.1.1.37). Catalysed by uroporphyrinogen decarboxylase: hemE (MCC_00725).
8) Coproporphyrinogen III <=> Protoporphyrinogen IX. Coproporphyrinogen III + Oxygen <=> Protoporphyrinogen IX + 2 CO2 + 2 H2O (R03220, EC 1.3.3.3). Catalysed by coproporphyrinogen III oxidase: MCC_00750.
9) Protoporphyrinogen IX => Protoporphyrin. Protoporphyrinogen IX + 3 Acceptor <=> Protoporphyrin + 3 Reduced acceptor (R12605, EC 1.3.99.-). Catalysed by protoporphyrinogen IX oxidase: MCC_00735.
10) Protoporphyrin <=> Heme. Protoporphyrin + Fe2+ <=> Heme + 2 H+ (R00310, EC 4.98.1.1). Catalysed by protoporphyrin/coproporphyrin ferrochelatase: hemH (MCC_00730).

## Glyoxylate cycle (module M00012, partly present)
1) Acetyl-CoA + Oxaloacetate <=> Citrate. Citrate + CoA <=> Acetyl-CoA + H2O + Oxaloacetate (R00351, EC 2.3.3.1). Catalysed by citrate synthase: gltA (MCC_00125).
2) Citrate <=> cis-Aconitate. Citrate <=> cis-Aconitate + H2O (R01325, EC 4.2.1.3). Catalysed by aconitate hydratase A / 2-methylisocitrate dehydratase: MCC_07340.
3) cis-Aconitate <=> Isocitrate. Isocitrate <=> cis-Aconitate + H2O (R01900, EC 4.2.1.3). Catalysed by aconitate hydratase A / 2-methylisocitrate dehydratase: MCC_07340.
4) Isocitrate <=> Glyoxylate. Reaction R00479. No gene is listed for this step.
5) Acetyl-CoA + Glyoxylate => (S)-Malate. Reaction R00472 or R00473 then R10612. No gene is listed for this step.
6) (S)-Malate <=> Oxaloacetate. (S)-Malate + NAD+ <=> Oxaloacetate + NADH + H+ (R00342, EC 1.1.1.37). Catalysed by malate dehydrogenase: MCC_03470.

## Further reactions
- trans-Anhydromevalonate 5-phosphate <=> Isopentenyl phosphate. trans-Anhydromevalonate 5-phosphate <=> Isopentenyl phosphate + CO2 (R12895, EC 4.1.1.126). Catalysed by flavin prenyltransferase: MCC_05135.
- Isopentenyl diphosphate <=> Dimethylallyl diphosphate (R01123, EC 5.3.3.2). Catalysed by isopentenyl-diphosphate Delta-isomerase: MCC_04660.
- 3-Methyl-2-oxobutanoic acid <=> L-Valine. L-Valine + 2-Oxoglutarate <=> 3-Methyl-2-oxobutanoic acid + L-Glutamate (R01214, EC 2.6.1.42). Catalysed by branched-chain amino acid aminotransferase: MCC_03880.
- (S)-3-Methyl-2-oxopentanoic acid <=> L-Isoleucine. L-Isoleucine + 2-Oxoglutarate <=> (S)-3-Methyl-2-oxopentanoic acid + L-Glutamate (R02199, EC 2.6.1.42). Catalysed by branched-chain amino acid aminotransferase: MCC_03880.
- Glycine <=> L-Serine. 5,10-Methylenetetrahydrofolate + Glycine + H2O <=> Tetrahydrofolate + L-Serine (R00945, EC 2.1.2.1). Catalysed by glycine hydroxymethyltransferase: glyA (MCC_06910).
- FMN <=> FAD. ATP + FMN <=> Diphosphate + FAD (R00161, EC 2.7.7.2). Catalysed by FAD synthetase: MCC_03685.
- Demethylmenaquinol <=> Menaquinol. Demethylmenaquinol + S-Adenosyl-L-methionine <=> Menaquinol + S-Adenosyl-L-homocysteine (R09736, EC 2.1.1.163). Catalysed by demethylmenaquinone methyltransferase / 2-methoxy-6-polyprenyl-1,4-benzoquinol methylase: ubiE.
- D-Mannose 6-phosphate <=> D-Mannose 1-phosphate (R01818, EC 5.4.2.8). Catalysed by phosphomannomutase: MCC_04245.
- Glycine <=> 5-Aminolevulinate. Succinyl-CoA + Glycine <=> 5-Aminolevulinate + CoA + CO2 (R00830, EC 2.3.1.37). Catalysed by 5-aminolevulinate synthase: MCC_00105.
- Anthraniloyl-CoA <=> 2-Methylquinolin-4-ol. Anthraniloyl-CoA + 2 Malonyl-CoA <=> 2-Methylquinolin-4-ol + 3 CO2 + 3 CoA (R12049, EC 2.3.1.-). Catalysed by acyl carrier protein: acpP (MCC_07220).
- Ammonia <=> L-Glutamine. ATP + L-Glutamate + Ammonia <=> ADP + Orthophosphate + L-Glutamine (R00253, EC 6.3.1.2). Catalysed by glutamine synthetase: MCC_04315.
- dTDP-4-dehydro-beta-L-rhamnose <=> dTDP-L-rhamnose. dTDP-L-rhamnose + NADP+ <=> dTDP-4-dehydro-beta-L-rhamnose + NADPH + H+ (R02777, EC 1.1.1.133). Catalysed by dTDP-4-dehydrorhamnose reductase: MCC_03135.
- Phenylpyruvate <=> L-Phenylalanine. L-Phenylalanine + 2-Oxoglutarate <=> Phenylpyruvate + L-Glutamate (R00694, EC 2.6.1.1). Catalysed by aspartate aminotransferase: MCC_01210.
- trans,trans-Farnesyl diphosphate <=> di-trans,poly-cis-Undecaprenyl diphosphate. trans,trans-Farnesyl diphosphate + 8 Isopentenyl diphosphate <=> di-trans,poly-cis-Undecaprenyl diphosphate + 8 Diphosphate (R06447, EC 2.5.1.31). Catalysed by undecaprenyl diphosphate synthase: MCC_03865.
- trans,trans-Farnesyl diphosphate <=> all-trans-Octaprenyl diphosphate. trans,trans-Farnesyl diphosphate + 5 Isopentenyl diphosphate <=> all-trans-Octaprenyl diphosphate + 5 Diphosphate (R09248, EC 2.5.1.90). Catalysed by octaprenyl-diphosphate synthase: MCC_05005.
- Acyl-carrier protein + Malonyl-CoA <=> Malonyl-[acyl-carrier protein]. Malonyl-CoA + Acyl-carrier protein <=> CoA + Malonyl-[acyl-carrier protein] (R01626, EC 2.3.1.39). Catalysed by [acyl-carrier-protein] S-malonyltransferase: MCC_06765.
- cis-beta-D-Glucosyl-2-hydroxycinnamate <=> cis-2-Hydroxycinnamate. cis-beta-D-Glucosyl-2-hydroxycinnamate + H2O <=> cis-2-Hydroxycinnamate + D-Glucose (R04998, EC 3.2.1.21). Catalysed by beta-glucosidase: MCC_06590.
- Malonyl-CoA <=> Dodecanoyl-[acyl-carrier protein]. Malonyl-CoA + Acetyl-CoA <=> Dodecanoyl-[acyl-carrier protein] (R11671). Catalysed by 3-oxoacyl-[acyl-carrier protein] reductase: fabG (MCC_07225); enoyl-[acyl-carrier protein] reductase I: MCC_03355; [acyl-carrier-protein] S-malonyltransferase: MCC_06765.
- L-Aspartate <=> Oxaloacetate. L-Aspartate + 2-Oxoglutarate <=> Oxaloacetate + L-Glutamate (R00355, EC 2.6.1.1). Catalysed by aspartate aminotransferase: MCC_01210.
- Pyruvate <=> Acetyl-CoA. Pyruvate + CoA + NAD+ <=> Acetyl-CoA + CO2 + NADH + H+ (R00209, EC 1.2.1.104). Catalysed by pyruvate dehydrogenase E1 component subunit alpha: MCC_02520; pyruvate dehydrogenase E1 component subunit beta: MCC_02525; pyruvate dehydrogenase E2 component (dihydrolipoyllysine-residue acetyltransferase): MCC_04495.
- 4-Coumarate <=> 4-Hydroxystyrene. 4-Coumarate <=> 4-Hydroxystyrene + CO2 (R02952, EC 4.1.1.102). Catalysed by flavin prenyltransferase: MCC_05135.
- L-Tyrosine <=> 3-(4-Hydroxyphenyl)pyruvate. L-Tyrosine + 2-Oxoglutarate <=> 3-(4-Hydroxyphenyl)pyruvate + L-Glutamate (R00734, EC 2.6.1.1). Catalysed by aspartate aminotransferase: MCC_01210.
- Dimethylallyl diphosphate <=> tRNA containing 6-isopentenyladenosine. Dimethylallyl diphosphate + tRNA adenine <=> Diphosphate + tRNA containing 6-isopentenyladenosine (R01122, EC 2.5.1.75). Catalysed by tRNA dimethylallyltransferase: miaA (MCC_04240).
- 2-Oxoglutarate <=> Succinyl-CoA. 2-Oxoglutarate + CoA + NAD+ <=> Succinyl-CoA + CO2 + NADH + H+ (R08549, EC 1.2.1.105). Catalysed by 2-oxoglutarate dehydrogenase E1 component: sucA (MCC_01825); 2-oxoglutarate dehydrogenase E2 component (dihydrolipoamide succinyltransferase): MCC_01820.
- N-Acetyl-L-glutamate <=> N-Acetyl-L-glutamate 5-phosphate. ATP + N-Acetyl-L-glutamate <=> ADP + N-Acetyl-L-glutamate 5-phosphate (R02649, EC 2.7.2.8). Catalysed by acetylglutamate kinase: MCC_01325.
- Uroporphyrinogen I <=> Coproporphyrinogen I. Uroporphyrinogen I <=> Coproporphyrinogen I + 4 CO2 (R04972, EC 4.1.1.37). Catalysed by uroporphyrinogen decarboxylase: hemE.
- Heme <=> Heme O. Heme + H2O + trans,trans-Farnesyl diphosphate <=> Heme O + Diphosphate (R07411, EC 2.5.1.141). Catalysed by heme o synthase: MCC_03215.
- Heme O <=> Heme A. Heme O + H2O + 2 Acceptor <=> Heme A + 2 Reduced acceptor (R07412, EC 1.17.99.9). Catalysed by heme a synthase: MCC_02500.
- 2-Oxo-5-methylthiopentanoic acid <=> Homomethionine. 2-Oxo-5-methylthiopentanoic acid + L-Amino acid <=> Homomethionine + 2-Oxo acid (R08622, EC 2.6.1.-). Catalysed by branched-chain amino acid aminotransferase: MCC_03880.
- CDP-diacylglycerol <=> Phosphatidylserine. CDP-diacylglycerol + L-Serine <=> CMP + Phosphatidylserine (R01800, EC 2.7.8.8). Catalysed by CDP-diacylglycerol---serine O-phosphatidyltransferase: MCC_02395.
- Phosphatidylserine <=> Phosphatidylethanolamine. Phosphatidylserine <=> Phosphatidylethanolamine + CO2 (R02055, EC 4.1.1.65). Catalysed by phosphatidylserine decarboxylase: MCC_02390.
- Phosphatidylethanolamine <=> Phosphatidate. Phosphatidylethanolamine + H2O <=> Ethanolamine + Phosphatidate (R02051, EC 3.1.4.4). Catalysed by phospholipase D: MCC_07550.
- Phosphatidate <=> CDP-diacylglycerol. CTP + Phosphatidate <=> Diphosphate + CDP-diacylglycerol (R01799, EC 2.7.7.41). Catalysed by phosphatidate cytidylyltransferase: MCC_03860.
- Phosphatidylcholine <=> Phosphatidate. Phosphatidylcholine + H2O <=> Phosphatidate + Choline (R01310, EC 3.1.4.4). Catalysed by phospholipase D: MCC_07550.
- Phosphatidate <=> 1-Acyl-sn-glycerol 3-phosphate. Phosphatidate + CoA <=> 1-Acyl-sn-glycerol 3-phosphate + Acyl-CoA (R02241, EC 2.3.1.51). Catalysed by 1-acyl-sn-glycerol-3-phosphate acyltransferase: MCC_04905.
- ADP <=> ATP. ATP + NDP <=> ADP + Nucleoside triphosphate (R00331, EC 2.7.4.6). Catalysed by nucleoside-diphosphate kinase: ndk (MCC_01005).
- sn-Glycerol 3-phosphate <=> Glycerone phosphate. sn-Glycerol 3-phosphate + NAD+ <=> Glycerone phosphate + NADH + H+ (R00842, EC 1.1.1.94). Catalysed by glycerol-3-phosphate dehydrogenase (NAD(P)+): gpsA (MCC_03990).
- sn-Glycerol 3-phosphate <=> Glycerone phosphate. sn-Glycerol 3-phosphate + NADP+ <=> Glycerone phosphate + NADPH + H+ (R00844, EC 1.1.1.94). Catalysed by glycerol-3-phosphate dehydrogenase (NAD(P)+): gpsA.
- 2-Polyprenyl-6-methoxyphenol <=> 2-Polyprenyl-6-methoxy-1,4-benzoquinone. 2-Polyprenyl-6-methoxyphenol + Oxygen <=> 2-Polyprenyl-6-methoxy-1,4-benzoquinone + H2O (R08773, EC 1.14.13.-). Catalysed by 2-octaprenyl-6-methoxyphenol hydroxylase: MCC_05360.
- 2-Polyprenyl-6-methoxy-1,4-benzoquinone <=> 2-Polyprenyl-3-methyl-6-methoxy-1,4-benzoquinone. 2-Polyprenyl-6-methoxy-1,4-benzoquinone + S-Adenosyl-L-methionine <=> 2-Polyprenyl-3-methyl-6-methoxy-1,4-benzoquinone + S-Adenosyl-L-homocysteine (R08774). Catalysed by demethylmenaquinone methyltransferase / 2-methoxy-6-polyprenyl-1,4-benzoquinol methylase: ubiE.
- 2-Polyprenyl-3-methyl-6-methoxy-1,4-benzoquinone <=> 2-Polyprenyl-3-methyl-5-hydroxy-6-methoxy-1,4-benzoquinone. 2-Polyprenyl-3-methyl-6-methoxy-1,4-benzoquinone + Reduced acceptor + Oxygen <=> 2-Polyprenyl-3-methyl-5-hydroxy-6-methoxy-1,4-benzoquinone + Acceptor + H2O (R08775, EC 1.14.13.-). Catalysed by 3-demethoxyubiquinol 3-hydroxylase: MCC_01895.
- D-Ribose 5-phosphate <=> D-Ribulose 5-phosphate (R01056, EC 5.3.1.6). Catalysed by ribose 5-phosphate isomerase B: MCC_02850.
- 2-Oxoadipate <=> Glutaryl-CoA. 2-Oxoadipate + CoA + NAD+ <=> Glutaryl-CoA + CO2 + NADH + H+ (R01933, EC 1.2.1.-). Catalysed by 2-oxoglutarate dehydrogenase E2 component (dihydrolipoamide succinyltransferase): MCC_01820.
- Propanoyl-CoA <=> (S)-Methylmalonyl-CoA. ATP + Propanoyl-CoA + HCO3- <=> ADP + Orthophosphate + (S)-Methylmalonyl-CoA (R01859, EC 6.4.1.3). Catalysed by propionyl-CoA carboxylase alpha subunit: MCC_05915; propionyl-CoA carboxylase beta subunit: MCC_05920.
- Isocitrate <=> Oxalosuccinate. Isocitrate + NADP+ <=> Oxalosuccinate + NADPH + H+ (R01899, EC 1.1.1.42). Catalysed by isocitrate dehydrogenase: MCC_02560.
- Oxalosuccinate <=> 2-Oxoglutarate. Oxalosuccinate <=> 2-Oxoglutarate + CO2 (R00268, EC 1.1.1.42). Catalysed by isocitrate dehydrogenase: MCC_02560.
- (S)-Malate <=> Fumarate. (S)-Malate <=> Fumarate + H2O (R01082, EC 4.2.1.2). Catalysed by fumarate hydratase, class II: fumC (MCC_06215).
- 1D-myo-Inositol 3-phosphate <=> myo-Inositol. 1D-myo-Inositol 3-phosphate + H2O <=> myo-Inositol + Orthophosphate (R01187, EC 3.1.3.25). Catalysed by myo-inositol-1(or 4)-monophosphatase: MCC_02380.
- Succinate <=> Succinyl-CoA. ATP + Succinate + CoA <=> ADP + Orthophosphate + Succinyl-CoA (R00405, EC 6.2.1.5). Catalysed by succinyl-CoA synthetase alpha subunit: MCC_03900; succinyl-CoA synthetase beta subunit: sucC (MCC_03905).
- Succinate <=> Fumarate. Quinone + Succinate <=> Hydroquinone + Fumarate (R02164, EC 1.3.5.1). Catalysed by succinate dehydrogenase flavoprotein subunit: sdhA (MCC_01495); succinate dehydrogenase iron-sulfur subunit: sdhB (MCC_00925); succinate dehydrogenase cytochrome b subunit: MCC_01485; succinate dehydrogenase membrane anchor subunit: MCC_01490.
- Fe-coproporphyrin III <=> Coproporphyrin III. Fe-coproporphyrin III + 2 H+ <=> Coproporphyrin III + Fe2+ (R11329, EC 4.99.1.9). Catalysed by protoporphyrin/coproporphyrin ferrochelatase: hemH.
- AMP <=> ADP. ATP + AMP <=> 2 ADP (R00127, EC 2.7.4.3). Catalysed by adenylate kinase: adk (MCC_06085).
- L-Leucine <=> 4-Methyl-2-oxopentanoate. L-Leucine + 2-Oxoglutarate <=> 4-Methyl-2-oxopentanoate + L-Glutamate (R01090, EC 2.6.1.42). Catalysed by branched-chain amino acid aminotransferase: MCC_03880.
- Apo-[acyl-carrier protein] <=> Acyl-carrier protein. CoA + Apo-[acyl-carrier protein] <=> Adenosine 3',5'-bisphosphate + Acyl-carrier protein (R01625, EC 2.7.8.7). Catalysed by holo-[acyl-carrier protein] synthase: acpS (MCC_05495).
- Prunasin <=> Mandelonitrile. Prunasin + H2O <=> Mandelonitrile + D-Glucose (R02558, EC 3.2.1.21). Catalysed by beta-glucosidase: MCC_06590.
- Prunasin <=> Amygdalin. Prunasin + D-Glucose <=> Amygdalin + H2O (R02985, EC 3.2.1.21). Catalysed by beta-glucosidase: MCC_06590.
- 1-(5-Phospho-D-ribosyl)-5-amino-4-imidazolecarboxylate <=> 1-(5'-Phosphoribosyl)-5-amino-4-(N-succinocarboxamide)-imidazole. ATP + 1-(5-Phospho-D-ribosyl)-5-amino-4-imidazolecarboxylate + L-Aspartate <=> ADP + Orthophosphate + 1-(5'-Phosphoribosyl)-5-amino-4-(N-succinocarboxamide)-imidazole (R04591, EC 6.3.2.6). Catalysed by phosphoribosylaminoimidazole-succinocarboxamide synthase: MCC_02215.
- 2-Octaprenyl-6-methoxy-1,4-benzoquinone <=> 2-Octaprenyl-3-methyl-6-methoxy-1,4-benzoquinone. 2-Octaprenyl-6-methoxy-1,4-benzoquinone + S-Adenosyl-L-methionine <=> 2-Octaprenyl-3-methyl-6-methoxy-1,4-benzoquinone + S-Adenosyl-L-homocysteine (R04990). Catalysed by demethylmenaquinone methyltransferase / 2-methoxy-6-polyprenyl-1,4-benzoquinol methylase: ubiE.
- 2-Octaprenyl-3-methyl-5-hydroxy-6-methoxy-1,4-benzoquinone <=> Ubiquinone-8. 2-Octaprenyl-3-methyl-5-hydroxy-6-methoxy-1,4-benzoquinone + S-Adenosyl-L-methionine <=> Ubiquinone-8 + S-Adenosyl-L-homocysteine (R05614, EC 2.1.1.64). Catalysed by 2-polyprenyl-6-hydroxyphenyl methylase / 3-demethylubiquinone-9 3-methyltransferase: MCC_05950.

## Other genes on the map
- MCC_04360: pyruvate, orthophosphate dikinase [K01006; EC 2.7.9.1]
